iAH991 (opencobra/cobratoolbox): Tyrosine, Tryptophan, and Phenylalanine Metabolism
Organism: Bacteroides thetaiotaomicron VPI-5482
25 reactions and 22 genes.

1. L-Arogenate hydro-lyase (AROH), EC 4.2.1.51, 4.2.1.91
   L-Arogenate => H2O + CO2 + L-Phenylalanine  (cytosol)
   Genes: BT_3936

2. phenylalanine transaminase (PHETA1), EC 2.6.1.1, 2.6.1.5, 2.6.1.57
   2-Oxoglutarate + L-Phenylalanine <=> L-Glutamate + Phenylpyruvate  (cytosol)
   Genes: BT_0202 or BT_3935

3. tyrosine transaminase (TYRTA), EC 2.6.1.1, 2.6.1.5, 2.6.1.57
   2-Oxoglutarate + L-Tyrosine <=> L-Glutamate + 3-(4-Hydroxyphenyl)pyruvate  (cytosol)
   Genes: BT_0202 or BT_3935

4. indolepyruvate ferredoxin oxidoreductase (phenylpyvurate) (IOR2)
   CoA + 2 ferredoxin (oxidized) 2[4Fe-4S] + Phenylpyruvate <=> H+ + CO2 + 2 ferredoxin (reduced) 2[4Fe-4S] + Phenylacetyl-CoA  (cytosol)
   Genes: BT_0429 and BT_0430

5. phenylacetate-CoA ligase (PACCOALr)
   CoA + ATP(4-) + Phenylacetic acid <=> AMP + Diphosphate + Phenylacetyl-CoA  (cytosol)
   Genes: BT_0428 or BT_0571

6. 3-deoxy-D-arabino-heptulosonate 7-phosphate synthetase (DDPA), EC 2.5.1.54
   H2O + Phosphoenolpyruvate + D-Erythrose 4-phosphate => phosphate + 2-Dehydro-3-deoxy-D-arabino-heptonate 7-phosphate  (cytosol)
   Genes: BT_3934

7. 3-dehydroquinate synthase (DHQS), EC 4.2.3.4
   2-Dehydro-3-deoxy-D-arabino-heptonate 7-phosphate => phosphate + 3-Dehydroquinate  (cytosol)
   Genes: BT_3975

8. 3-dehydroquinate dehydratase, irreversible (DHQTi), EC 4.2.1.10
   3-Dehydroquinate => H2O + 3-Dehydroshikimate  (cytosol)
   Genes: BT_2842

9. shikimate dehydrogenase (SHK3Dr), EC 1.1.1.25, 1.1.1.282
   H+ + NADPH + 3-Dehydroshikimate <=> NADP+ + Shikimate  (cytosol)
   Genes: BT_4215

10. shikimate kinase (SHKK), EC 2.7.1.71
   ATP(4-) + Shikimate => H+ + ADP + Shikimate 5-phosphate  (cytosol)
   Genes: BT_3393

11. 3-phosphoshikimate 1-carboxyvinyltransferase (PSCVT), EC 2.5.1.19
   Phosphoenolpyruvate + Shikimate 5-phosphate <=> phosphate + 5-O-(1-Carboxyvinyl)-3-phosphoshikimate  (cytosol)
   Genes: BT_2186

12. chorismate synthase (CHORS), EC 4.2.3.5
   5-O-(1-Carboxyvinyl)-3-phosphoshikimate => phosphate + chorismate  (cytosol)
   Genes: BT_2084

13. anthranilate synthase (ANS), EC 4.1.3.27
   L-Glutamine + chorismate => H+ + L-Glutamate + pyruvate + Anthranilate  (cytosol)
   Genes: BT_0531 and BT_0532

14. anthranilate phosphoribosyltransferase (ANPRT), EC 2.4.2.18
   5-Phospho-alpha-D-ribose 1-diphosphate + Anthranilate => Diphosphate + N-(5-Phospho-D-ribosyl)anthranilate  (cytosol)
   Genes: BT_0530

15. Tryptophanase (L-tryptophan) (TRPAS2), EC 4.1.99.1
   H2O + L-Tryptophan <=> pyruvate + Ammonium + Indole  (cytosol)
   Genes: BT_1492

16. tryptophan synthase (indole) (TRPS2), EC 4.2.1.122, 4.2.1.20
   L-Serine + Indole => H2O + L-Tryptophan  (cytosol)
   Genes: BT_0533 and BT_0527

17. (1S,2R)-1-C-(indol-3-yl)glycerol 3-phosphate (TRPS3r)
   C'-(3-Indolyl)-glycerol 3-phosphate <=> Glyceraldehyde 3-phosphate + Indole  (cytosol)
   Genes: BT_0527 and BT_0533

18. anthranilate synthase 2 (ANS2), EC 4.1.3.27
   Ammonium + chorismate => H2O + H+ + pyruvate + Anthranilate  (cytosol)
   Genes: BT_0531 and BT_0532

19. chorismate mutase (CHORM), EC 5.4.99.5
   chorismate => Prephenate  (cytosol)
   Genes: BT_3934

20. L-arogenate:2-oxoglutarate aminotransferase (LARGNAT)
   L-Arogenate + Oxaloacetate <=> H+ + L-Aspartate + Prephenate  (cytosol)
   Genes: BT_3935

21. prephenate dehydrogenase (PPND), EC 1.3.1.12
   NAD+ + Prephenate => CO2 + NADH + 3-(4-Hydroxyphenyl)pyruvate  (cytosol)
   Genes: BT_3933

22. PrephenateNADP+ oxidoreductase(decarboxylating) (PPND2), EC 1.3.1.13
   NADP+ + Prephenate => NADPH + CO2 + 3-(4-Hydroxyphenyl)pyruvate  (cytosol)
   Genes: BT_3933

23. prephenate dehydratase (PPNDH), EC 4.2.1.51, 4.2.1.91
   H+ + Prephenate => H2O + CO2 + Phenylpyruvate  (cytosol)
   Genes: BT_3936

24. indole-3-glycerol-phosphate synthase (IGPS), EC 4.1.1.48
   H+ + 1-(2-Carboxyphenylamino)-1-deoxy-D-ribulose 5-phosphate => H2O + CO2 + C'-(3-Indolyl)-glycerol 3-phosphate  (cytosol)
   Genes: BT_0529

25. tryptophan synthase (indoleglycerol phosphate) (TRPS1), EC 4.2.1.20
   L-Serine + C'-(3-Indolyl)-glycerol 3-phosphate => H2O + L-Tryptophan + Glyceraldehyde 3-phosphate  (cytosol)
   Genes: BT_0527 and BT_0533